A KEGG organism pathway
Organism: Campylobacter jejuni subsp. jejuni ICDCCJ07001 (Prokaryotes > Bacteria > Campylobacterota > Campylobacter)
Genes are placed on KEGG's reference pathway by orthology. The organism may not use every step.

## Genes
  ICDCCJ07001_24: single-stranded-DNA-specific exonuclease RecJ [K07462; EC 3.1.-.-]
  ICDCCJ07001_1032: single-strand binding protein [K03111]
  ICDCCJ07001pTet20: ssb1 [K03111]
  ICDCCJ07001_1210: recombination protein RecR [K06187]
  ICDCCJ07001_1585: recombinase A [K03553]
  ICDCCJ07001_771: Holliday junction DNA helicase RuvA [K03550]
  ICDCCJ07001_1298: Holliday junction DNA helicase RuvB [K03551; EC 5.6.2.4]
  ICDCCJ07001_1632: crossover junction endodeoxyribonuclease [K01159; EC 3.1.21.10]
  ICDCCJ07001_424: ATP-dependent DNA helicase RecG [K03655; EC 5.6.2.4]
  ICDCCJ07001_1411: ATP-dependent DNA helicase, UvrD/REP family [K03582; EC 3.1.11.5]
  ICDCCJ07001_652: DNA polymerase III, alpha subunit [K02337; EC 2.7.7.7]
  ICDCCJ07001_02: DNA polymerase III subunit beta [K02338; EC 2.7.7.7]
  ICDCCJ07001_1114: DNA polymerase III, gamma/tau subunits [K02343; EC 2.7.7.7]
  ICDCCJ07001_576: conserved hypothetical protein [K02340; EC 2.7.7.7]
  ICDCCJ07001_532: conserved hypothetical protein [K02341; EC 2.7.7.7]
  ICDCCJ07001_413: DNA polymerase III alpha chain PolC-type [K02342; EC 2.7.7.7]
  ICDCCJ07001_621: putative primosomal protein N' [K04066; EC 5.6.2.4]

Name of this pathway: Homologous recombination - Campylobacter jejuni subsp. jejuni ICDCCJ07001
KEGG pathway cjn03440
Class: Genetic Information Processing > Replication and repair
